Nitrogen cycle - Cyanobacterium endosymbiont of Epithemia turgida
KEGG pathway ceo01310
Organism: Cyanobacterium endosymbiont of Epithemia turgida (Prokaryotes > Bacteria > Cyanobacteriota > unclassified Cyanobacteria)
Derived from the reference map by orthology, which does not show that the pathway is active here.
Class: Pathway map

Reactions:
Nitrogen => Ammonia. 16 ATP + Nitrogen + 8 Reduced ferredoxin + 8 H+ + 16 H2O <=> 16 Orthophosphate + 16 ADP + 8 Oxidized ferredoxin + 2 Ammonia + Hydrogen (R05185, EC 1.18.6.1). Catalysed by nitrogenase molybdenum-iron protein alpha chain: nifD (ETSB_1471); nitrogenase iron protein NifH: nifH (ETSB_1472); nitrogenase molybdenum-iron protein beta chain: nifK (ETSB_1470).

Modules complete in this genome:
Nitrogen fixation, nitrogen => ammonia (M00175)
